AGORA2 Escherichia coli P0304777 13: Exchange/demand reaction
Organism: Escherichia coli P0304777 13
579 reactions and 104 genes.

- ATP + Water => ADP + proton + hydrogenphosphate in the cytosol. Demand for ATP, Cytosolic, no gene assigned.
- => DNA replication in the cytosol. DNA replication, encoded by unknown genes and ECP030477713_RS00930 and ECP030477713_RS20050 and ECP030477713_RS12220 and ECP030477713_RS16585 and ECP030477713_RS21255 and ECP030477713_RS16865 and unknown genes and ECP030477713_RS02470 and ECP030477713_RS06340 and ECP030477713_RS20040 and ECP030477713_RS20625 and (ECP030477713_RS21935 or ECP030477713_RS25145 or ECP030477713_RS28205) and unknown genes and ECP030477713_RS03215 and ECP030477713_RS16675 and ECP030477713_RS13070 and ECP030477713_RS07290 and ECP030477713_RS20055.
- => Protein biosynthesis in the cytosol. Protein biosynthesis, encoded by ECP030477713_RS25510 and ECP030477713_RS21500 and unknown gene and ECP030477713_RS11600 and ECP030477713_RS09235 and ECP030477713_RS05195 and ECP030477713_RS00950 and ECP030477713_RS18000 and ECP030477713_RS22660 and ECP030477713_RS25525 and ECP030477713_RS09240 and ECP030477713_RS25565 and ECP030477713_RS17700 and ECP030477713_RS25535 and (ECP030477713_RS27830 or ECP030477713_RS25620) and ECP030477713_RS22670 and ECP030477713_RS25490 and unknown gene and ECP030477713_RS25505 and ECP030477713_RS19460 and ECP030477713_RS09265 and ECP030477713_RS25575 and ECP030477713_RS14690 and ECP030477713_RS09255 and ECP030477713_RS02715 and unknown gene and ECP030477713_RS25485 and (ECP030477713_RS21260 or ECP030477713_RS01575) and (ECP030477713_RS22280 or ECP030477713_RS15825) and ECP030477713_RS06290 and ECP030477713_RS10115 and ECP030477713_RS18215 and ECP030477713_RS17500 and ECP030477713_RS25500 and ECP030477713_RS10065 and ECP030477713_RS25520 and ECP030477713_RS25530 and ECP030477713_RS05005 and ECP030477713_RS14175 and ECP030477713_RS25465 and ECP030477713_RS25550 and (ECP030477713_RS25560 or ECP030477713_RS01570) and ECP030477713_RS21490 and ECP030477713_RS25570 and ECP030477713_RS17695 and ECP030477713_RS09250 and ECP030477713_RS25460 and ECP030477713_RS12990 and ECP030477713_RS08840 and ECP030477713_RS25470 and ECP030477713_RS19465 and ECP030477713_RS20060 and ECP030477713_RS25585 and ECP030477713_RS25495 and ECP030477713_RS17995 and ECP030477713_RS25540 and ECP030477713_RS17400 and ECP030477713_RS14190 and ECP030477713_RS16860 and ECP030477713_RS21495 and ECP030477713_RS00100 and ECP030477713_RS25455 and ECP030477713_RS25545 and ECP030477713_RS19050 and ECP030477713_RS22985 and ECP030477713_RS25475 and ECP030477713_RS22675 and ECP030477713_RS19055 and ECP030477713_RS25480 and ECP030477713_RS00855 and ECP030477713_RS25450 and ECP030477713_RS13575 and ECP030477713_RS17505 and ECP030477713_RS25515 and ECP030477713_RS00085 and ECP030477713_RS03225 and unknown gene.
- => RNA transcription in the cytosol. RNA transcription, encoded by unknown gene and ECP030477713_RS17420 and unknown gene and ECP030477713_RS20065 and ECP030477713_RS14180 and ECP030477713_RS12675 and ECP030477713_RS21505 and unknown gene and ECP030477713_RS25580 and unknown gene and ECP030477713_RS16815 and ECP030477713_RS21510 and ECP030477713_RS13855.
Boundary reactions, cytosol, leaves the system: 4-Hydroxy-benzyl alcohol; 5-deoxyribose; 5-Methylthio-D-ribose; S-Adenosyl-4-methylthio-2-oxobutanoate; glycolaldehyde; Hydroquinone; Sodium; Biotin; 5-Deoxyadenosine; glycine betaine; KDO(2)-lipid IV(A) with laurate; [ThiS protein].
Boundary reactions, cytosol, both ways: 4,5-dihydroxy-2,3-pentanedione; Produced biomass; Peptidoglycan polymer (n-1 subunits); 5,6-Dimethylbenzimidazole; Sulfur; Thiocarboxy-[ThiS protein].
Boundary reactions, extracellular space, both ways: 1,5-Diaminopentane; 1-hydroxy S-ibuprofen; 1-hydroxy S-ibuprofen-glucuronide; 1-OH-midazolam-glucuronide; 1-OH-midazolam; 2-Dehydro-3-deoxy-D-gluconate; 2-Demethylmenaquinone 8; 2-hydroxy-atorvastatin-acid / ortho-hydroxy-atorvastatin acid; 2-hydroxy-atorvastatin-acyl-glucuronide; 2-hydroxy-atorvastatin-lactone / ortho-hydroxy-atorvastatin lactone; 2-hydroxy-atorvastatin-lactone-glucuronide; 2-hydroxy-S-ibuprofen; 2-hydroxy S-ibuprofen-glucuronide; 2-Hydroxyphenylacetate; 2-Oxobutanoate; 2-Hydroxycarbamazepine; 2-Hydroxy Carbamazepine Glucuronide; 2-Hydroxymetronidazole; 2-Hydroxymetronidazole Glucuronide; (3,4-dihydroxyphenyl)acetate; L-dopa; 3-hydroxy S-ibuprofen; 3-hydroxy S-ibuprofen-glucuronide; 3-Hydroxyphenylacetate; 3-methoxy-acetaminophen; 3-Hydroxycarbamazepine; 3-Hydroxy Carbamazepine Glucuronide; 3-Hydroxydesloratadine; 3-Hydroxydesloratadine Glucuronide; 3-Hydroxy N-Desethylamiodarone (3-Hydroxy_MDEA) (M8); 3-Hydroxy N-Desethylamiodarone Glucuronide (3-Hydroxy_MDEA_Glc) (M15); 3-Hydroxymorphinan; 3-Hydroxymorphinan O-Glucuronide; 4-Aminobutanoate; 4-Aminobenzoate; 4-Dehydroxytempol; 4-Dehydroxytempol 1-O-Glucuronide; 4-OH-midazolam-glucuronide; 4-Hydroxydiclofenac; 4-Hydroxydiclofenac Glucuronide; 4-Hydroxybenzyl Ketoprofen; 4-Hydroxybenzyl Ketoprofen Glucuronide; 4-Hydroxy Levamisole (M1); 4-Hydroxy Levamisole Glucuronide; 4-Hydroxymethamphetamine; 4-Hydroxymethamphetamine Glucuronide; 4-Hydroxypropanolol; 4-Hydroxypropranolol Glucuronide; 4-Hydroxytriazolam; 4-Hydroxy Triazolam Glucuronide; 4-Hydroxyvoriconazole; 4-Hydroxyvoriconazole Glucuronide; 4-OH-midazolam; 5-Aminosalicylic Acid (Mesalamine); 5-Fluorouracil; 5-Methyltetrahydrofolate; 5-Hydroxy-Sulfapyridine; 5-Hydroxy-Sulfapyridine-O-Glucuronide; 5-hydroxy-fluvastatin; 5-hydroxy-fluvastatin-glucuronide; 6-beta-OH-gliclazide; 6-beta-OH-gliclazide-glucuronide; 6-hydroxy-fluvastatin; 6-hydroxy-fluvastatin-glucuronide; 7-Aminoclonazepam; 7-beta-OH-gliclazide; 7-beta-OH-gliclazide-glucuronide; 7-Dehydrochenodeoxycholate; 3alpha,12alpha-Dihydroxy-7-oxo-5beta-cholanate; 7-hydroxy-Efavirenz; 7-hydroxy-Efavirenz Glucuronide; 8,14-Dihydroxyefavirenz; 8,14-Dihydroxyefavirenz Glucuronide; 8-hydroxy-Efavirenz; 8-hydroxy-Efavirenz Glucuronide; chenodeoxycholate; L-cysteate(1-); N-Hydroxylated Phenacetin; N-Hydroxylated Phenacetin Glucuronide; R-6-Hydroxywarfarin; R-6-Hydroxywarfarin Glucuronate; R-7-Hydroxywarfarin; R-7-Hydroxy Warfarin Glucuronate; R-8-Hydroxywarfarin; R-8-Hydroxywarfarin Glucuronate; S-4-Hydroxywarfarin; S-4-Hydroxywarfarin Glucuronate; S-6-Hydroxywarfarin; S-6-Hydroxywarfarin Glucuronate; Acetate; N-Acetyl-5-Aminosalicylic Acid; Acetyl 4-Aminobenzoylglycine; Acetyl 4-Aminobenzoylglycine Glucuronide; Acetoacetate; Acetaldehyde; N-acetyl-D-glucosamine; N-Acetylisoniazid; acetaminophen/ paracetamol; Acetaminophen Glucuronide; Acetaminophen glucuronide; Adenosine; Adenosylcobalamin; 2-Oxoglutarate; D-alanine; L-alanine; L-alanyl-L-aspartate; L-alanyl-L-glutamine; L-alanyl-L-glutamate; L-alanylglycine; L-alanyl-L-histidine; L-alanyl-L-leucine; L-alanyl-L-threonine; Allantoin; 4-Hydroxyalprazolam; 4-Hydroxyalprazolam Glucuronide; Alpha-Hydroxyalprazolam; Alpha-Hydroxyalprazolam Glucuronide; Desmethylalfentanil (AM14); Desmethylalfentanil Glucuronide (AM14 Glucuronide); AM1c (cyclosporine); AM1c-glucuronide (cyclosporine); N-(4-Hydroxyphenyl)Propanamide (AM5); N-(4-Hydroxyphenyl)Propanamide Glucuronide (AM5 Glucuronide); Desmethylnoralfentanil (AM6); Desmethylnoralfentanil Glucuronide (AM6 Glucuronide); Amiodarone; Carboxylamiodarone (M12); Carboxylamiodarone Glucuronide (M19); Amiodarone Glucuronide (M16); 4-Aminobenzoylglycine; 4-Aminobenzoylglycine Glucuronide; Oxidation Product Of M3 M6; Amantadine M6 Glucuronide; 7-Amino Nitrozepam; L-arabinose; Arbutin; L-arginine; L-asparagine; arsenite; arsenate; L-aspartate; atorvastatin-acid; atorvastatin-acyl-glucuronide / G2; atorvastatin-ether-glucuronide -G1; atorvastatin-lactone; atorvastatin-lactone-ether-glucuronide / G3; (Bis-(P-Hydroxyphenyl)-Pyridyl-2-Methane; Bis-(P-Hydroxy-Phenyl)-Pyridyl-2-Methane Glucuronide; BILR 355; BILR M10.
Boundary reactions, extracellular space, both ways: BILR M12; BILR M14; BILR M15; BILR M16; BILR M7; Bosentan; Bosentan Glucuronide; Biotin; Butyrate; butanesulfonate; benzoate; Benzoic Acid Glucuronide; Benzamide; calcium(2+); S-carboxy ibuprofen; S-carboxy ibuprofen glucuronide; Cob(I)alamin; Cob(II)alamin; Carbamazepine; Carbamazepine Glucuronide; Cadmium; CD6168; CD6168 Glucuronide; cellobiose; L-cysteinylglycine; Chloramphenicol; Chloramphenicol 3-Glucuronide; Choline; Cholate; Citrate; Chloride; Celecoxib; Carboxycelecoxib; Carboxycelecoxib Glucuronide; Celecoxib Glucuronide; Clopidogrel Carboxylic Acid; Clopidogrel Acyl-Beta-D-Glucuronide; Carbon dioxide; Co2+; L-Carnitine; cerivastatin-M1; cerivastatin-M23; cytosine; crotonobetaine; Cu2+; cerivastatin-M1-glucuronide; cerivastatin-M23-glucuronide; Cyanate; Cytidine; Clonazepam; Deaminated Amiodarone (M5); Deaminated Amiodarone Glucuronide (M14); 2-deoxyadenosine; Diclofenac; Diclofenac Acyl Glucuronide; Deoxycytidine; Di-N-Desethylamiodarone (DDEA); Di-N-Desethylamiodarone Glucuronide Conjugate (DDEA_Glc); Desmethylastemizole; Desmethylastemozole Glucuronide; Gemcitabine; 2,2-Difluorodeoxyuridine; Deoxyguanosine; 5,6-Dihydro-5-fluorouracil; 2,3-dihydroxicinnamic acid; 3-(2,3-Dihydroxyphenyl)propanoate; Digoxin; Digoxin 16-Glucuronide; Deoxyinosine; Deleobuvir; Deleobuvir Glucuronide; Dimethylamine; Dimethyl sulfide; Dimethyl sulfoxide; 5-O-Desmethyl Donepezil; 6-O-Desmethyldonepezil; Donepezil Metabolite M11; Donepezil Metabolite M12; Donepezil Metabolite M13; Donepezil Metabolite M14; Donepezil Metabolite M9; Etravarine Dihydroxylated (M4, M5, M6); Etravarine Dihydroxylated Glucuronide; Dihydroxyvoriconazole; Dihydroxyvoriconazole Glucuronide; Dopamine; 2-deoxy-D-ribose; Deoxyuridine; Dextrorphan; Dextrorphan O-Glucuronide; Efavirenz; Efavirenz Glucuronide; Eltrombopag; Eltrombopag Glucuronide (M2); Eltrombopag M3 (Glucuronide Conjugate); Eltrombopag M4 (Glucuronide Conjugate); Estradiol c; 17beta-estradiol 3-glucosiduronic acid; Estriol c; 16-Glucuronide-estriol; Estrone cytosol; estrone 3-glucosiduronic acid; Ethanolamine; ethanesulfonate; Ethanol; Ezetimibe; Ezetimibe Glucuronide; formaldehyde; 5-Fluorocytosine; Fe2+; Fe3+; Ferrichrome; Folate; Formate; D-Fructose; D-Fructuronate; L-Fucose 1-phosphate; Fumarate; fluvastatin; fluvstatin-glucuronide; des-isopropyl-dihydro-fluvastatin-tetranor; des-isopropyl-dihydro-fluvastatin-tetranor-glucuronide; D-Glucose 6-phosphate; D-Galactose; D-Galactarate; D-Galactonate; galactitol; D-Galacturonate; D-Glucosamine; gamma-butyrobetaine; glucuronide-conjugate of 3-methoxy-acetaminophen; D-glucose; D-gluconate; D-glucarate(2-); D-glucuronate; L-glutamine; Galantamine; Galantamine Glucuronide; L-glutamate; Glycine; Glycyl-L-asparagine; Glycyl-L-aspartate; glycine betaine; Glycerol; Glycerol 3-phosphate; glycolate; Gly-Cys; Glycyl-L-glutamine; Glycyl-L-glutamate; Glycylleucine.
Boundary reactions, extracellular space, both ways: Glycyl-L-methionine; Glycylphenylalanine; Glycylproline; Glycyl-L-tyrosine; Gemfibrozil; Gemfibrozil 1-O-Beta-Glucuronide; Gemfibrozil M1 (4-Ring Hydroxylated Metabolite); Gemfibrozil M2 (Benzyl Alcohol Metabolite); Gemfibrozil M3 (Benzoic Acid Metabolite); M3 Glucuronide; M2 Glucuronide; M1 Glucuronide; Guanosine; glucuronide-thiomethyl-acetaminophen conjugate; proton; Hydrogen; Water; Hexadecanoate (n-C16:0); hexanesulfonate; Hg2+; L-histidine; Hesperetin; Hesperetin 3,7-Diglucuronide; Hesperetin 3-O-Glucuronide (Aglycone Of Hesperidin); Hesperetin 3-O-Sulfate; Hesperetin 3-O-Glucuronide 7-Sulfate; Hesperetin 7-O-Glucuronide (Aglycone Of Hesperidin); Hesperetin 7-O-Sulfate; Hesperetin 7-O-Glucuronide 3-Sulfate; Hypoxanthine; ibuprofen-S; ibuprofen acyl glucuronide; L-Idonate; L-isoleucine; Indomethacin; Indomethacin Glucuronide; indole-3-acetate; Indole; Inosine; Indinavir; Indanyl Glucuronide M1; Isethionic acid; Isoniazid; Isosorbide 5-Mononitrate; Isosorbide 5-Mononitrate 2-Beta-D-Glucuronide; potassium; Ketoprofen (2-(3-Benzoylphenyl)Propionic Acid); Ketoprofen Glucuronide; D-lactate; L-lactate; Lactulose; Lactose; L-leucine; Losartan-E3174/ losartan-M6; Losartan; Losartan-N1-glucuronide; Losartan-M4 (glucuronide derivative); Losartan-N2-glucuronide / Losartan-M7; L-lysine; Maltose; Maltohexaose; maltotriose; D-Mannose; D-Mannose 6-phosphate; mannotriose (beta-1,4); Midazolam; Midazolam Glucuronide; Midazolam-Glucuronide; Melibiose; methanol; D-Methionine; L-methionine; L-methionyl-L-alanine; L-methionine-R-sulfoxide; L-Methionine Sulfoxide; magnesium; Misonidazole; Misonidazole Glucuronide; Mn2+; D-Mannitol; 3-(n-Morpholino)Propanesulfonic Acid; Menaquinone 7; Menaquinone 8; Morphine; Morphine 3-Glucuronide; Morphine 6-Glucuronide; methanesulfonate; Metronidazole; Metronidazole Beta-D-Glucuronide; Sodium; Nicotinate; Nicotinamide; Nitrosochloramphenicol; Ammonium; NMN; Nitrite; Nitrate; Nisoldipine (M5); Nisoldipine (M5) Glucuronide; Norverapamil; Norverapamil Glucuronide; Nitrazepam, Benzalin, Neozepam; O2; octadecanoate (n-C18:0); O-Desmethylepigalantamine; O-Desmethylepigalantamine Glucuronide; O-Desmethylgalantamine; O-Desmethylgalantamine Glucuronide; Etravarine Monohydroxylated (M1, M2, M3); Etravarine Monohydroxylated Glucuronide (M7); P-Hydroxyphenobarbital; Phenobarbital O-Glucuronide; Ornithine; phenylacetate; Lead; p-Cresol; L-phenylalanine; Protoheme; p-hydroxyphenylpropionic acid; 3-(3-Hydroxyphenyl)Propionate Glucuronide; Phenacetin Glucuronide; hydrogenphosphate; Pimelate; (R)-Pantothenate; Propionate; Diphosphate; Phenylpropanoate; L-proline; Probenecid; Probenecid Acyl Beta-D-Glucuronide; Prontosil; Prontosil Glucuronide; Propranolol; Propranolol Glucuronide; Paroxetine Mi; Paroxetine Mii; Paroxetine Mii Glucuronide; Paroxetine Mi Glucuronide; Putrescine; pitavastatin; pitavastatin-glucuronide; pravastatin; pravastatin glucuronide; Pyridoxamine; Pyridoxal; Pyridoxine; Ubiquinone-8; R406; Lactam N-Glucuronide Of R406; R529.
Boundary reactions, extracellular space, both ways: Glucuronide R529; R788 (Fostamatinib); Regorafenib; regorafenib-N-ß-glucuronide; Repaglinide; Repaglinide Acyl-Beta-D-Glucuronide; D-ribose; Riboflavin; L-Rhamnose; SKF 104557 (N-Despropyl Ropinirole); SKF 104557 Carbamyl Glucuronide; SKF 96990; SKF 96990 Glucuronide; Hydroxy Ropinirole; SKF 89124 Glucuronide; rosuvastatin; rosuvastatin-glucuronide; Salicin; Sb-611855 (Intermediate Of M3); Sb_Y (Intermediate Of M4); D-glucitol; SCH 488128; SCH 57871; SCH 57871 Glucuronide; selenate; selenite; D-serine; L-serine; Nw 1689 (N-Dealkylated Safinamide); Nw 1689 Acyl Glucuronide; Sulfathiazole; Sulfathiazole Glucuronide; Siroheme; simvastatin-acyl-glucuronide; 2-Sulfamoylacetylphenol; 2-Sulfamoylacetylphenol Glucuronide; simvastatin dihydroxy acid form; SN-38; SN38 glucuronide; sulfate; Spermidine; Sulfinpyrazone; Sulfinpyrazone Glucuronide; Sulfinpyrazone Sulfone; Sulfinpyrazone Sulfone Glucuronide; Sitagliptin; Sitagliptin M3 (Ether Glucuronide Conjugate Of A Hydroxylated Derivative); Sitagliptin M4 (N-Carbomyl Glucuronide Conjugate); Succinate; Sucrose; sulfoacetate; D-Tagaturonate; N-(2-Methyl-3-Chlorophenyl)-Anthranilic Acid; Taurine; Troglitazone; Troglitazone Glucuronide; 5,6,7,8-Tetrahydrofolate; Thiamin; L-threonine; thiomethyl-sulphoxide-conjugate-acetaminophen; Thymidine; Tolfenamic Acid; Tolfenamic Acid 1A; Tolfenamic Acid 1B; Tolfenamic Acid 1X; Tolfenamic Acid 2; Tolfenamic Acid 2A; Tolfenamic Acid 3; Tolfenamic Acid 4; N-(2-Hydroxymethyl-3-Chlorophenyl)-Anthranilic Acid; N-(2-Hydroxymethyl-3-Chloro-4-Hydroxyphenyl)-Anthranilic Acid; N-(2-Formyl-3-Chlorophenyl) Anthranilic Acid; N-(2-Methyl-3- Chloro-4-Hydroxyphenyl)-Anthranilic Acid; Tolfenamic Acid M4A; N-(2-Methyl-3-Chloro-5-Hydroxyphenyl)-Anthranilic Acid; Tolfenamic Acid M5A; Tolfenamic Acid M5B; N-(2-Carboxy-3-Chlorophenyl)-Anthranilic Acid; N-(2-Methyl-3-Chloro-4-Metoxyphenyl)-Anthranilic Acid; Telmisartan; Telmisartan Glucuronide; trimethylamine; thiomethyl-conjugate-acetaminophen; Trimethylamine N-oxide; Tolcapone; Tolcapone N-Acetyl Amino Metabolite; Tolcapone N-Acetyl Amino Glucuronide; Tolcapone Amine Derivative; Tolcapone Amine Glucuronide; Tolcapone 3-Beta-D-Glucuronide; Tempol 1-O-Glucuronide And 4-O-Glucoside; Tempol 4-O-Glucoside; Tempol 4-O-Glucuronide; Tempol Hydroxylamine; Trehalose; L-tryptophan; thiomethyl-sulphoxide-acetaminophen-glucuronide; thiosulfate(2-); tetradecanoate (n-C14:0); L-tyrosine; uracil; Uridine; L-valine; Xanthine; xanthosine; aldehydo-D-xylose; Zinc.

Genes: ECP030477713_RS00930, ECP030477713_RS20050, ECP030477713_RS12220, ECP030477713_RS16585, ECP030477713_RS21255, ECP030477713_RS16865, ECP030477713_RS02470, ECP030477713_RS06340, ECP030477713_RS20040, ECP030477713_RS20625, ECP030477713_RS21935, ECP030477713_RS25145, ECP030477713_RS28205, ECP030477713_RS03215, ECP030477713_RS16675, ECP030477713_RS13070, ECP030477713_RS07290, ECP030477713_RS20055, ECP030477713_RS25510, ECP030477713_RS21500, ECP030477713_RS11600, ECP030477713_RS09235, ECP030477713_RS05195, ECP030477713_RS00950, ECP030477713_RS18000, ECP030477713_RS22660, ECP030477713_RS25525, ECP030477713_RS09240, ECP030477713_RS25565, ECP030477713_RS17700, ECP030477713_RS25535, ECP030477713_RS27830, ECP030477713_RS25620, ECP030477713_RS22670, ECP030477713_RS25490, ECP030477713_RS25505, ECP030477713_RS19460, ECP030477713_RS09265, ECP030477713_RS25575, ECP030477713_RS14690, ECP030477713_RS09255, ECP030477713_RS02715, ECP030477713_RS25485, ECP030477713_RS21260, ECP030477713_RS01575, ECP030477713_RS22280, ECP030477713_RS15825, ECP030477713_RS06290, ECP030477713_RS10115, ECP030477713_RS18215, ECP030477713_RS17500, ECP030477713_RS25500, ECP030477713_RS10065, ECP030477713_RS25520, ECP030477713_RS25530, ECP030477713_RS05005, ECP030477713_RS14175, ECP030477713_RS25465, ECP030477713_RS25550, ECP030477713_RS25560, ECP030477713_RS01570, ECP030477713_RS21490, ECP030477713_RS25570, ECP030477713_RS17695, ECP030477713_RS09250, ECP030477713_RS25460, ECP030477713_RS12990, ECP030477713_RS08840, ECP030477713_RS25470, ECP030477713_RS19465, ECP030477713_RS20060, ECP030477713_RS25585, ECP030477713_RS25495, ECP030477713_RS17995, ECP030477713_RS25540, ECP030477713_RS17400, ECP030477713_RS14190, ECP030477713_RS16860, ECP030477713_RS21495, ECP030477713_RS00100, ECP030477713_RS25455, ECP030477713_RS25545, ECP030477713_RS19050, ECP030477713_RS22985, ECP030477713_RS25475, ECP030477713_RS22675, ECP030477713_RS19055, ECP030477713_RS25480, ECP030477713_RS00855, ECP030477713_RS25450, ECP030477713_RS13575, ECP030477713_RS17505, ECP030477713_RS25515, ECP030477713_RS00085, ECP030477713_RS03225, ECP030477713_RS17420, ECP030477713_RS20065, ECP030477713_RS14180, ECP030477713_RS12675, ECP030477713_RS21505, ECP030477713_RS25580, ECP030477713_RS16815, ECP030477713_RS21510, ECP030477713_RS13855